Pyruvate metabolism in Desulfitobacterium dehalogenans (strain ATCC 51507 / DSM 9161 / JW/IU-DC1)
Subsystem of Path2Models BMID000000142715, a genome-scale metabolic model of Desulfitobacterium dehalogenans (strain ATCC 51507 / DSM 9161 / JW/IU-DC1). It holds 30 reactions and 48 genes.
The model assigns no subsystems; reactions are grouped by the KEGG pathway of their KEGG reaction, so a group may be only a fragment of its pathway. Arrows are two-way because the pipeline did not curate directions.

1. Acetyl-CoA:acetyl-CoA C-acetyltransferase (MNXR341_i), EC 2.3.1.16, 2.3.1.9
   CoA + acetoacetyl-CoA(4-) ⇌ 2 acetyl-CoA(4-)  (intracellular)
   Genes: Desde_0524 or Desde_0528 or Desde_2308 or Desde_2981 or Desde_3604
   KEGG R00238

2. pyruvate:ferredoxin 2-oxidoreductase (CoA-acetylating) (MNXR56605_i), EC 1.2.7.-, 1.2.7.1
   H(+) + CO(2) + reduced ferredoxin + acetyl-CoA(4-) ⇌ CoA + oxidized ferredoxin + pyruvate  (intracellular)
   Genes: Desde_2138 or Desde_2139 or Desde_2140 or Desde_2141 or Desde_0040 or Desde_4078 or Desde_0364 or Desde_3461 or Desde_4197
   KEGG R01196

3. ATP:pyruvate 2-O-phosphotransferase (MNXR4545_i), EC 2.7.1.40
   pyruvate + ATP ⇌ H(+) + ADP + phosphoenolpyruvate  (intracellular)
   Genes: Desde_2213 or Desde_0114 or Desde_1478 or Desde_1740
   KEGG R00200

4. ATP:oxaloacetate carboxy-lyase (transphosphorylating;phosphoenolpyruvate-forming) (MNXR4383_i), EC 4.1.1.49
   CO(2) + ADP + phosphoenolpyruvate ⇌ ATP + oxaloacetate  (intracellular)
   Genes: Desde_1020
   KEGG R00341

5. oxaloacetate carboxy-lyase (pyruvate-forming) (MNXR3932_i), EC 1.1.1.38, 1.1.1.40, 4.1.1.-, 4.1.1.3
   H(+) + oxaloacetate ⇌ CO(2) + pyruvate  (intracellular)
   Genes: Desde_2946
   KEGG R00217, R00219

6. (S)-malate:NAD+ oxidoreductase (decarboxylating) (MNXR3470_i), EC 1.1.1.38, 1.1.1.39, 1.1.1.40, 4.1.1.3
   NAD(+) + (S)-malate ⇌ NADH(2-) + CO(2) + pyruvate  (intracellular)
   Genes: Desde_0757 or Desde_2554
   KEGG R00214

7. pyruvate:thiamin diphosphate acetaldehydetransferase (decarboxylating) (MNXR59103_i), EC 1.2.4.1, 2.2.1.6, 4.1.1.1
   H(+) + H(+) + pyruvate + Thiamine diphosphate ⇌ CO(2) + 2-Hydroxyethyl-ThPP  (intracellular)
   Genes: Desde_0808 or Desde_1974 or Desde_1975 or Desde_3031 or Desde_3032 or Desde_3461 or Desde_2138 or Desde_2139 or Desde_2140 or Desde_2141
   KEGG R00014

8. R03270 (MNXR59470_i), EC 1.2.4.1
   H(+) + [Dihydrolipoyllysine-residue acetyltransferase] S-acetyldihydrolipoyllysine + Thiamine diphosphate ⇌ 2-Hydroxyethyl-ThPP + Enzyme N6-(lipoyl)lysine  (intracellular)
   Genes: Desde_3461 or Desde_2138 or Desde_2139 or Desde_2140 or Desde_2141
   KEGG R03270

9. enzyme N6-(dihydrolipoyl)lysine:NAD+ oxidoreductase (MNXR60456_i), EC 1.8.1.4
   H(+) + NADH(2-) + Enzyme N6-(lipoyl)lysine ⇌ dihydrolipoylprotein + NAD(+)  (intracellular)
   Genes: Desde_3461 or Desde_2138 or Desde_2139 or Desde_2140 or Desde_2141
   KEGG R07618

10. acetyl-CoA:enzyme N6-(dihydrolipoyl)lysine S-acetyltransferase (MNXR15075_i), EC 2.3.1.12
   dihydrolipoylprotein + acetyl-CoA(4-) ⇌ CoA + [Dihydrolipoyllysine-residue acetyltransferase] S-acetyldihydrolipoyllysine  (intracellular)
   Genes: Desde_3461 or Desde_2138 or Desde_2139 or Desde_2140 or Desde_2141
   KEGG R02569

11. phosphate:oxaloacetate carboxy-lyase (adding phosphate;phosphoenolpyruvate-forming) (MNXR4381_i), EC 4.1.1.31
   H(+) + oxaloacetate + phosphate ⇌ CO(2) + H2O + phosphoenolpyruvate  (intracellular)
   Genes: Desde_1020
   KEGG R00345

12. GTP:oxaloacetate carboxy-lyase (adding GTP;phosphoenolpyruvate-forming) (MNXR55831_i), EC 4.1.1.32
   H(+) + oxaloacetate + GTP ⇌ CO(2) + GDP(2-) + phosphoenolpyruvate  (intracellular)
   Genes: Desde_1020
   KEGG R00431

13. ITP:oxaloacetate carboxy-lyase (adding ITP; phosphoenolpyruvate-forming) (MNXR57656_i), EC 4.1.1.32, 4.1.1.49
   H(+) + CO(2) + phosphoenolpyruvate + IDP ⇌ ITP(3-) + oxaloacetate  (intracellular)
   Genes: Desde_1020
   KEGG R00726

14. Pyruvate:carbon-dioxide ligase (ADP-forming) (MNXR4112_i), EC 6.4.1.1
   pyruvate + ATP + bicarbonate ⇌ H(+) + oxaloacetate + ADP + phosphate  (intracellular)
   Genes: Desde_2946
   KEGG R00344

15. ATP:pyruvate,phosphate phosphotransferase (MNXR4389_i), EC 2.7.9.1
   pyruvate + ATP + phosphate ⇌ H(+) + diphosphate(3-) + AMP + phosphoenolpyruvate  (intracellular)
   Genes: Desde_3617
   KEGG R00206

16. ATP:pyruvate,water phosphotransferase (MNXR4414_i), EC 2.7.9.2
   H2O + pyruvate + ATP ⇌ 2 H(+) + AMP + phosphoenolpyruvate + phosphate  (intracellular)
   Genes: Desde_1478 or Desde_1740 or Desde_2213
   KEGG R00199

17. NTP:pyruvate O2-phosphotransferase (MNXR15015_i), EC 2.7.1.40
   pyruvate + ribonucleoside triphosphate ⇌ ribonucleoside diphosphate + phosphoenolpyruvate  (intracellular)
   Genes: Desde_2213 or Desde_1478 or Desde_1740
   KEGG R02320

18. ATP:acetate adenylyltransferase (MNXR56306_i), EC 6.2.1.1
   H(+) + acetate + ATP ⇌ diphosphate(3-) + acetyl AMP  (intracellular)
   Genes: Desde_0462
   KEGG R00316

19. acetyl adenylate:CoA acetyltransferase (MNXR56276_i), EC 6.2.1.1
   H(+) + AMP + acetyl-CoA(4-) ⇌ CoA + acetyl AMP  (intracellular)
   Genes: Desde_0462
   KEGG R00236

20. diphosphate:acetate phosphotransferase (MNXR8294_i), EC 2.7.2.12
   acetyl phosphate(2-) + phosphate ⇌ diphosphate(3-) + acetate  (intracellular)
   Genes: Desde_3286
   KEGG R00320

21. ATP:acetate phosphotransferase (MNXR390_i), EC 2.7.2.1, 2.7.2.15
   acetyl phosphate(2-) + ADP ⇌ acetate + ATP  (intracellular)
   Genes: Desde_3286
   KEGG R00315

22. Acetate:CoA ligase (ADP-forming) (MNXR9724_i), EC 6.2.1.13
   CoA + acetate + ATP ⇌ acetyl-CoA(4-) + ADP + phosphate  (intracellular)
   Genes: Desde_0462
   KEGG R00229

23. acetyl-CoA:3-methyl-2-oxobutanoate C-acetyltransferase (thioester-hydrolysing, carboxymethyl-forming) (MNXR3135_i), EC 2.3.3.13, 4.1.3.12
   H2O + acetyl-CoA(4-) + 3-methyl-2-oxobutanoate ⇌ H(+) + CoA + (2S)-2-isopropylmalate(2-)  (intracellular)
   Genes: Desde_0931
   KEGG R01213

24. acetyl-CoA:2-oxoglutarate C-acetyltransferase (thioester-hydrolysing, carboxymethyl forming) (MNXR2925_i), EC 2.3.3.14, 4.1.3.21
   H2O + 2-oxoglutarate + acetyl-CoA(4-) ⇌ H(+) + (2R)-homocitrate + CoA  (intracellular)
   Genes: Desde_1422
   KEGG R00271

25. acetyl-CoA:phosphate acetyltransferase (MNXR4502_i), EC 2.3.1.8
   CoA + acetyl phosphate(2-) ⇌ acetyl-CoA(4-) + phosphate  (intracellular)
   Genes: Desde_3400 or Desde_4184
   KEGG R00230

26. Acetyl-CoA:formate C-acetyltransferase (MNXR4175_i), EC 1.97.1.4, 2.3.1.54
   CoA + pyruvate ⇌ acetyl-CoA(4-) + formate  (intracellular)
   Genes: Desde_0364 or Desde_4197 or Desde_2138 or Desde_2139 or Desde_2140 or Desde_2141 or Desde_3461
   KEGG R00212

27. Acetyl-CoA:carbon-dioxide ligase (ADP-forming) (MNXR358_i), EC 6.4.1.2
   H(+) + malonyl-CoA(5-) + ADP + phosphate ⇌ acetyl-CoA(4-) + ATP + bicarbonate  (intracellular)
   Genes: Desde_1928 or Desde_1929 or Desde_2945
   KEGG R00742

28. (R)-S-Lactoylglutathione methylglyoxal-lyase (isomerizing) (MNXR3231_i), EC 4.4.1.5
   methylglyoxal + glutathione ⇌ (R)-S-lactoylglutathionate(1-)  (intracellular)
   Genes: Desde_1269 or Desde_1699 or Desde_4178
   KEGG R02530

29. Succinate:ubiquinone oxidoreductase (MNXR35686_i), EC 1.3.5.1
   succinate(2-) + Ubiquinone ⇌ Ubiquinol + fumarate(2-)  (intracellular)
   Genes: Desde_0309 or Desde_0616 or Desde_0617 or Desde_0618 or Desde_3368 or Desde_3673
   KEGG R02164

30. (S)-malate hydro-lyase (fumarate-forming) (MNXR2338_i), EC 4.2.1.2
   H2O + fumarate(2-) ⇌ (S)-malate  (intracellular)
   Genes: Desde_3775 or Desde_3776
   KEGG R01082

Genes: Desde_2213, Desde_0114, Desde_1478, Desde_1740, Desde_3461, Desde_2138, Desde_2139, Desde_2140, Desde_2141, Desde_1020, Desde_0040, Desde_4078, Desde_0364, Desde_4197, Desde_3775, Desde_3776, Desde_0524, Desde_0528, Desde_2308, Desde_2981, Desde_3604, Desde_0931, Desde_1422, Desde_3400, Desde_4184, Desde_3286, Desde_3617, Desde_1269, Desde_1699, Desde_4178, Desde_2946, Desde_0757, Desde_2554, Desde_0462, Desde_1928, Desde_1929, Desde_2945, Desde_0808, Desde_1974, Desde_1975, Desde_3031, Desde_3032, Desde_0309, Desde_0616, Desde_0617, Desde_0618, Desde_3368, Desde_3673